Path2Models BMID000000140572: Taurine and hypotaurine metabolism
Organism: Dehalogenimonas lykanthroporepellens (strain ATCC BAA-1523 / JCM 15061 / BL-DC-9)
3 reactions and 1 gene.
The model assigns no subsystems; reactions are grouped by the KEGG pathway of their KEGG reaction, so a group may be only a fragment of its pathway. Arrows are two-way because the pipeline did not curate directions.

1. L-glutamate:NAD+ oxidoreductase (deaminating) (MNXR32818_i), EC 1.4.1.2, 1.4.1.3, 1.4.1.4
   H2O + NAD(+) + L-glutamate ⇌ H(+) + NADH(2-) + NH4(+) + 2-oxoglutarate  (intracellular)
   Genes: Dehly_1208

2. acetyl-CoA:phosphate acetyltransferase (MNXR4502_i), EC 2.3.1.8
   CoA + acetyl phosphate(2-) ⇌ acetyl-CoA(4-) + phosphate  (intracellular)

3. ATP:acetate phosphotransferase (MNXR390_i), EC 2.7.2.1, 2.7.2.15
   acetyl phosphate(2-) + ADP ⇌ acetate + ATP  (intracellular)